Thiamine metabolism in an organism or community that the file does not name
Subsystem of Shewanella_sp_NWS_MAG_00001_testmultiplegenomes (TheMEMOLab/SalmonMicrobialGenomeAtlas_SMGA), a genome-scale metabolic model of an organism or community that the file does not name. It holds 8 reactions and 8 genes.

1. 4-amino-2-methyl-5-phosphomethylpyrimidine synthetase (AMPMS2)
   5-amino-1-(5-phospho-D-ribosyl)imidazole + H2O + NAD+ -> 4-Amino-2-methyl-5-phosphomethylpyrimidine + 2 Formate + 3 H+ + NADH  (cytosol)
   Genes: Shewanella_sp._NWS_MAG_00001__testmultiplegenomes.RAST.CDS.713 or Shewanella_sp._NWS_MAG_00001__testmultiplegenomes.RAST.CDS.2485

2. phosphomethylpyrimidine kinase (PMPK), EC 2.7.4.7
   4-Amino-2-methyl-5-phosphomethylpyrimidine + ATP -> 2-Methyl-4-amino-5-hydroxymethylpyrimidine diphosphate + ADP  (cytosol)
   Genes: Shewanella_sp._NWS_MAG_00001__testmultiplegenomes.RAST.CDS.1402

3. thiamine-phosphate diphosphorylase (TMPPP), EC 2.5.1.3
   2-Methyl-4-amino-5-hydroxymethylpyrimidine diphosphate + 4-Methyl-5-(2-phosphoethyl)-thiazole + H+ -> Diphosphate + Thiamin monophosphate  (cytosol)
   Genes: Shewanella_sp._NWS_MAG_00001__testmultiplegenomes.RAST.CDS.714 or Shewanella_sp._NWS_MAG_00001__testmultiplegenomes.RAST.CDS.1408

4. thiamine-phosphate kinase (TMPKr)
   ATP + Thiamin monophosphate <-> ADP + Thiamine diphosphate  (cytosol)
   Genes: Shewanella_sp._NWS_MAG_00001__testmultiplegenomes.RAST.CDS.3256

5. 4-amino-2-methyl-5-phosphomethylpyrimidine synthetase (AMPMS3)
   5-amino-1-(5-phospho-D-ribosyl)imidazole + S-Adenosyl-L-methionine -> 4-Amino-2-methyl-5-phosphomethylpyrimidine + carbon monoxide + 5-Deoxyadenosine + Formate + 2 H+ + L-methionine  (cytosol)
   Genes: Shewanella_sp._NWS_MAG_00001__testmultiplegenomes.RAST.CDS.2485 or Shewanella_sp._NWS_MAG_00001__testmultiplegenomes.RAST.CDS.713

6. thiaminase (TMN), EC 3.5.99.2
   H2O + Thiamin -> 4-Amino-5-hydroxymethyl-2-methylpyrimidine + 4-Methyl-5-(2-hydroxyethyl)-thiazole + H+  (cytosol)
   Genes: Shewanella_sp._NWS_MAG_00001__testmultiplegenomes.RAST.CDS.1406

7. hydroxymethylpyrimidine kinase (ATP) (HMPK1), EC 2.7.1.49
   4-Amino-5-hydroxymethyl-2-methylpyrimidine + ATP -> 4-Amino-2-methyl-5-phosphomethylpyrimidine + ADP + H+  (cytosol)
   Genes: Shewanella_sp._NWS_MAG_00001__testmultiplegenomes.RAST.CDS.1402

8. hydroxyethylthiazole kinase (HETZK), EC 2.7.1.50
   4-Methyl-5-(2-hydroxyethyl)-thiazole + ATP -> 4-Methyl-5-(2-phosphoethyl)-thiazole + ADP + H+  (cytosol)
   Genes: Shewanella_sp._NWS_MAG_00001__testmultiplegenomes.RAST.CDS.1407

Genes: Shewanella_sp._NWS_MAG_00001__testmultiplegenomes.RAST.CDS.713, Shewanella_sp._NWS_MAG_00001__testmultiplegenomes.RAST.CDS.2485, Shewanella_sp._NWS_MAG_00001__testmultiplegenomes.RAST.CDS.1407, Shewanella_sp._NWS_MAG_00001__testmultiplegenomes.RAST.CDS.1402, Shewanella_sp._NWS_MAG_00001__testmultiplegenomes.RAST.CDS.1406, Shewanella_sp._NWS_MAG_00001__testmultiplegenomes.RAST.CDS.3256, Shewanella_sp._NWS_MAG_00001__testmultiplegenomes.RAST.CDS.714, Shewanella_sp._NWS_MAG_00001__testmultiplegenomes.RAST.CDS.1408